A KEGG organism pathway
Organism: Helicobacter pylori 2017 (Prokaryotes > Bacteria > Campylobacterota > Helicobacter)
The steps and any description are KEGG's general ones. This genome's genes are matched to them by orthology.
Only part of this genome's gene assignments is listed here.

Genes:
* ligA (hp2017_0602): NAD-dependent DNA ligase [K01972; EC 6.5.1.2]
* uvrD1 (hp2017_0894): ATP-dependent DNA helicase [K03657; EC 5.6.2.4]
* uvrD2 (hp2017_1412): putative ATP-dependent DNA helicase [K03657; EC 5.6.2.4]
* uvrA (hp2017_0690): excinuclease ABC subunit A [K03701]
* uvrB (hp2017_1066): excinuclease ABC subunit B [K03702]
* uvrC (hp2017_0804): excinuclease ABC subunit C [K03703]
* hp2017_1501: Transcription-repair coupling factor [K03723; EC 5.6.2.4]

The pathway described above: Nucleotide excision repair - Helicobacter pylori 2017
KEGG pathway hpq03420
Class: Genetic Information Processing > Replication and repair

Nucleotide excision repair (NER) is a mechanism to recognize and repair bulky DNA damage caused by compounds, environmental carcinogens, and exposure to UV-light. In humans hereditary defects in the NER pathway are linked to at least three diseases: xeroderma pigmentosum (XP), Cockayne syndrome (CS), and trichothiodystrophy (TTD). The repair of damaged DNA involves at least 30 polypeptides within two different sub-pathways of NER known as transcription-coupled repair (TCR-NER) and global genome repair (GGR-NER). TCR refers to the expedited repair of lesions located in the actively transcribed strand of genes by RNA polymerase II (RNAP II). In GGR-NER the first step of damage recognition involves XPC-hHR23B complex together with XPE complex (in prokaryotes, uvrAB complex). The following steps of GGR-NER and TCR-NER are similar.
